Reactions with no subsystem in Aminobacterium colombiense (strain DSM 12261 / ALA-1) (part 2 of 3)
Subsystem of Path2Models BMID000000140727, a genome-scale metabolic model of Aminobacterium colombiense (strain DSM 12261 / ALA-1). It holds 437 reactions and 264 genes.

- 5-methyltetrahydrofolate(2-) + a [Co(I) corrinoid Fe-S protein] ⇌ (6S)-5,6,7,8-tetrahydrofolate + a [methyl-Co(III) corrinoid Fe-S protein] in the intracellular. MNXR20546_i (EC 2.1.1.258), no gene assigned.
- (6S)-5,6,7,8-tetrahydrofolate + N-formylmethionyl-tRNA(fMet) ⇌ 10-formyltetrahydrofolate(2-) + L-methionyl-tRNA(fMet) in the intracellular. MNXR62026_i (EC 2.1.2.9), encoded by MetaCyc_GHQ0_1066_MONOMER.
- H(+) + a tRNA containing 5-methyluridine54 + (6S)-5,6,7,8-tetrahydrofolate + FAD ⇌ (6R)-5,10-methylenetetrahydrofolate + FADH2 + a tRNA uridine54 in the intracellular. MNXR61490_i (EC 2.1.1.74), encoded by MetaCyc_GHQ0_1578_MONOMER.
- H(+) + S-adenosyl-L-homocysteine + a tRNA containing 5-methyluridine54 ⇌ S-adenosyl-L-methionine + a tRNA uridine54 in the intracellular. MNXR64212_i (EC 2.1.1.35), encoded by MetaCyc_GHQ0_834_MONOMER.
- H(+) + S-adenosyl-L-homocysteine + menaquinol-8 ⇌ S-adenosyl-L-methionine + 2-demethylmenaquinol-8 in the intracellular. MNXR710_i (EC 2.1.1.163), encoded by MetaCyc_GHQ0_458_MONOMER.
- H(+) + S-adenosyl-L-homocysteine + N1-methylguanine9 in tRNA ⇌ guanine9 in tRNA + S-adenosyl-L-methionine in the intracellular. MNXR57541_i (EC 2.1.1.221), encoded by MetaCyc_GHQ0_573_MONOMER.
- H(+) + S-adenosyl-L-homocysteine + N1-methylguanine37 in tRNA ⇌ guanine37 in tRNA + S-adenosyl-L-methionine in the intracellular. MNXR57540_i (EC 2.1.1.228), encoded by MetaCyc_GHQ0_573_MONOMER.
- H(+) + S-adenosyl-L-homocysteine + a [protein]-N5-methyl-L-glutamine ⇌ S-adenosyl-L-methionine + a [protein]-L-glutamine in the intracellular. MNXR24116_i, encoded by MetaCyc_GHQ0_750_MONOMER.
- S-adenosyl-L-homocysteine + N7-methylguanine46 in tRNA ⇌ guanine46 in tRNA + S-adenosyl-L-methionine in the intracellular. MNXR24845_i (EC 2.1.1.33), encoded by MetaCyc_GHQ0_1122_MONOMER.
- (6R)-5,10-methylenetetrahydrofolate + H2O ⇌ formaldehyde + (6S)-5,6,7,8-tetrahydrofolate in the intracellular. R09093, no gene assigned.
- H2O + an oxidized electron-transfer flavoprotein + sarcosine ⇌ a reduced electron-transfer flavoprotein + glycine + formaldehyde in the intracellular. MNXR24757_i (EC 1.5.8.3), no gene assigned.
- an oxidized electron-transfer flavoprotein + glutaryl-CoA(5-) ⇌ a reduced electron-transfer flavoprotein + trans-glutaconyl-CoA in the intracellular. MNXR20413_i (EC 1.3.8.-), no gene assigned.
- crotonoyl-CoA(4-) + a reduced electron-transfer flavoprotein ⇌ an oxidized electron-transfer flavoprotein + butanoyl-CoA in the intracellular. MNXR20180_i (EC 1.3.8.1), no gene assigned.
- acetoacetate + butanoyl-CoA ⇌ butyrate + acetoacetyl-CoA in the intracellular. MNXR61623_i (EC 2.8.3.9), encoded by MetaCyc_GHQ0_1259_MONOMER.
- acetoacetate + succinyl-CoA ⇌ succinate(2-) + acetoacetyl-CoA in the intracellular. MNXR64155_i (EC 2.8.3.5), encoded by MetaCyc_GHQ0_1259_MONOMER.
- CoA + acetoacetyl-CoA ⇌ 2 acetyl-CoA(4-) in the intracellular. MNXR61851_i (EC 2.3.1.9), encoded by MetaCyc_GHQ0_1258_MONOMER.
- acetoacetate + L-3-aminobutanoyl-CoA(3-) ⇌ acetyl-CoA(4-) + (5S)-5-amino-3-oxohexanoic acid zwitterion in the intracellular. MNXR20687_i, no gene assigned.
- CoA + a [pyruvate dehydrogenase E2 protein] N6-S-acetyldihydrolipoyl-L-lysine ⇌ a [pyruvate dehydrogenase E2 protein] N6-dihydrolipoyl-L-lysine + acetyl-CoA(4-) in the intracellular. MNXR24111_i (EC 2.3.1.12), no gene assigned.
- H(+) + NADH(2-) + a [pyruvate dehydrogenase E2 protein] N6-lipoyl-L-lysine ⇌ a [pyruvate dehydrogenase E2 protein] N6-dihydrolipoyl-L-lysine + NAD(+) in the intracellular. MNXR24110_i (EC 1.8.1.4), no gene assigned.
- H(+) + NADH(2-) + a trans-octadec-2-enoyl-[acp] ⇌ a stearoyl-[acp] + NAD(+) in the intracellular. MNXR23934_i (EC 1.3.1.9), no gene assigned.
- H2O + a stearoyl-[acp] ⇌ H(+) + stearate + holo-[acyl-carrier protein] in the intracellular. MNXR63775_i (EC 3.1.2.14), no gene assigned.
- a cis-delta7-C26:1-[acp] + a malonyl-[acp] ⇌ a cis-delta9-3-oxo-C28:1-[acp] + CO(2) + holo-[acyl-carrier protein] in the intracellular. MNXR64033_i (EC 2.3.1.41), encoded by MetaCyc_GHQ0_1112_MONOMER.
- a 3-oxo-pimelyl-[acp] methyl ester + CO(2) + holo-[acyl-carrier protein] ⇌ a glutaryl-[acp] methyl ester + a malonyl-[acp] in the intracellular. MNXR37413_i (EC 2.3.1.41), encoded by MetaCyc_GHQ0_1112_MONOMER.
- a cis-delta15-C34:1-[acp] + a malonyl-[acp] ⇌ a cis-delta17-3-oxo-C36:1-[acp] + CO(2) + holo-[acyl-carrier protein] in the intracellular. MNXR64084_i (EC 2.3.1.41), encoded by MetaCyc_GHQ0_1112_MONOMER.
- H(+) + a cis-delta17-3-oxo-C36:1-[acp] + NADPH ⇌ a cis-delta17-3-hydroxyC36:1-[acp] + NADP(+) in the intracellular. MNXR64086_i (EC 1.1.1.100), no gene assigned.
- H(+) + a cis-delta5-3-oxo-C24:1-[acp] + NADPH ⇌ a cis-delta5-3-hydroxyC24:1-[acp] + NADP(+) in the intracellular. MNXR64080_i (EC 1.1.1.100), no gene assigned.
- H(+) + a cis,cis-delta7,25-3-oxo-C44:2-[acp] + NADPH ⇌ a cis,cis-delta7,25-3-hydroxyC44:2-[acp] + NADP(+) in the intracellular. MNXR64056_i (EC 1.1.1.100), encoded by MetaCyc_GHQ0_1109_MONOMER.
- H(+) + NADPH + a 3-oxo-docosapentaenoyl [acp] ⇌ NADP(+) + 3R-hydroxy-docosapentaenoyl [acp] in the intracellular. MNXR62742_i (EC 1.1.1.100), no gene assigned.
- H(+) + a 3-oxo-cis-Δ9-hexadecenoyl-[acp] + NADPH ⇌ a 3R-hydroxy cis Δ9-hexadecenoyl-[acp] + NADP(+) in the intracellular. MNXR20969_i (EC 1.1.1.100), no gene assigned.
- a 3R-hydroxy cis Δ9-hexadecenoyl-[acp] ⇌ a trans-Δ3-cis-Δ9-hexadecenoyl-[acp] + H2O in the intracellular. MNXR20970_i (EC 4.2.1.59), no gene assigned.
- H(+) + NADPH + 3-oxo-eicosatrienoyl-CoA ⇌ NADP(+) + 3-hydroxy-eicosatrienoyl-CoA in the intracellular. MNXR62733_i (EC 1.1.1.100), encoded by MetaCyc_GHQ0_1109_MONOMER.
- a (1'-hydroxy-3',5'-dioxo-2'-(3''-oxobutanoyl)cyclohexyl)-3,5-dioxohexanethioate-[PKS-acp] + NADPH ⇌ a (1',5'-dihydroxy-3'-oxo-2'-(3''-oxobutanoyl)cyclohexyl)-3,5-dioxohexanethioate-[PKS-acp] + NADP(+) in the intracellular. MNXR24381_i (EC 1.3.1.-), encoded by MetaCyc_GHQ0_1941_MONOMER.
- H(+) + NADPH + an acetoacetyl-[acp] ⇌ NADP(+) + a (R)-3-hydroxybutanoyl-[acp] in the intracellular. MNXR23861_i (EC 1.1.1.100), encoded by MetaCyc_GHQ0_1109_MONOMER.
- H2O + a crotonyl-[acp] ⇌ a (R)-3-hydroxybutanoyl-[acp] in the intracellular. MNXR20006_i (EC 4.2.1.59), no gene assigned.
- H(+) + a trans-Δ3-cis-Δ5-dodecenoyl-[acp] + NADPH ⇌ a cis-Δ5-dodecenoyl-[acp] + NADP(+) in the intracellular. MNXR24132_i (EC 1.3.1.10), no gene assigned.
- a 3-oxo-cis-Δ7-tetradecenoyl-[acp] + CO(2) + holo-[acyl-carrier protein] ⇌ a cis-Δ5-dodecenoyl-[acp] + a malonyl-[acp] in the intracellular. MNXR37315_i (EC 2.3.1.41), encoded by MetaCyc_GHQ0_1107_MONOMER or MetaCyc_GHQ0_1112_MONOMER.
- a cis-delta17-C36:1-[acp] + a malonyl-[acp] ⇌ a cis-delta19-3-oxo-C38:1-[acp] + CO(2) + holo-[acyl-carrier protein] in the intracellular. MNXR64009_i (EC 2.3.1.41), encoded by MetaCyc_GHQ0_1112_MONOMER.
- a cis-delta11-3-oxo-C30:1-[acp] + CO(2) + holo-[acyl-carrier protein] ⇌ a cis-delta9-C28:1-[acp] + a malonyl-[acp] in the intracellular. MNXR64020_i (EC 2.3.1.41), encoded by MetaCyc_GHQ0_1112_MONOMER.
- a cis-delta5-C24:1-[acp] + a malonyl-[acp] ⇌ a cis-delta7-3-oxo-C26:1-[acp] + CO(2) + holo-[acyl-carrier protein] in the intracellular. MNXR64045_i (EC 2.3.1.41), encoded by MetaCyc_GHQ0_1112_MONOMER.
- a 3-oxo-petroslinoyl-[acp] + CO(2) + holo-[acyl-carrier protein] ⇌ a Δ4-hexadecenoyl-[acp] + a malonyl-[acp] in the intracellular. MNXR37790_i, no gene assigned.
- CO(2) + a 3-oxo-palmitoyl-[acp] + holo-[acyl-carrier protein] ⇌ a myristoyl-[acp] + a malonyl-[acp] in the intracellular. MNXR37885_i (EC 2.3.1.41), no gene assigned.
- H(+) + a myristoyl-[acp] + malonyl-CoA ⇌ CoA + CO(2) + a 3-oxo-palmitoyl-[acp] in the intracellular. MNXR63797_i (EC 2.3.1.41), encoded by MetaCyc_GHQ0_1107_MONOMER or MetaCyc_GHQ0_1112_MONOMER.
- 2 H(+) + L-2-amino-3-oxobutanoate ⇌ ammonioacetone + CO(2) in the intracellular. R03758 (EC 1.1.1.103), no gene assigned.
- H(+) + a 2(R)-hydroperoxy fatty acid ⇌ CO(2) + H2O + fatty aldehyde in the intracellular. MNXR63219_i, no gene assigned.
- H(+) + 1-carboxylatovinyl carboxylatophosphonate(3-) ⇌ CO(2) + 3-[hydroxy(oxido)phosphoranyl]pyruvate(2-) in the intracellular. 1-Carboxyvinyl carboxyphosphonate phosphorylmutase (decarboxylating) (EC 2.7.8.23), encoded by MetaCyc_GHQ0_1370_MONOMER.
- H(+) + 3-oxo monocarboxylic acid ⇌ CO(2) + methyl ketone in the intracellular. MNXR62871_i (EC 4.1.1.-), no gene assigned.
- H(+) + pyruvate + a [pyruvate dehydrogenase E2 protein] N6-lipoyl-L-lysine ⇌ CO(2) + a [pyruvate dehydrogenase E2 protein] N6-S-acetyldihydrolipoyl-L-lysine in the intracellular. MNXR24112_i (EC 1.2.4.1), encoded by MetaCyc_GHQ0_1650_MONOMER.
- Thiamine diphosphate + a [pyruvate dehydrogenase E2 protein] N6-S-acetyldihydrolipoyl-L-lysine ⇌ a [pyruvate dehydrogenase E2 protein] N6-lipoyl-L-lysine + 2-Hydroxyethyl-ThPP in the intracellular. MNXR62612_i, encoded by MetaCyc_GHQ0_1650_MONOMER.
- NADH(2-) + CO(2) + D-ribulose 5-phosphate(2-) ⇌ 6-phosphonatooxy-D-gluconate + NAD(+) in the intracellular. MNXR22552_i (EC 1.1.1.-), no gene assigned.
- (-)-ureidoglycolate + NAD(+) ⇌ oxalurate + NADH(2-) + H(+) in the intracellular. RXN0-7024, encoded by MetaCyc_GHQ0_1722_MONOMER.
- NADH(2-) + H2O ⇌ (6S)-6beta-hydroxy-1,4,5,6-tetrahydronicotinamide adenine dinucleotide in the intracellular. MNXR22348_i, no gene assigned.
- NADH(2-) + H2O ⇌ (6R)-6beta-hydroxy-1,4,5,6-tetrahydronicotinamide adenine dinucleotide in the intracellular. MNXR22349_i, no gene assigned.
- H(+) + NADH(2-) + a [lipoyl-carrier protein] N6-lipoyl-L-lysine ⇌ a [lipoyl-carrier protein] N6-dihydrolipoyl-L-lysine + NAD(+) in the intracellular. MNXR61473_i (EC 1.8.1.4), encoded by MetaCyc_GHQ0_1643_MONOMER.
- DNA + NAD(+) + (deoxynucleotides)(m) ⇌ AMP + beta-nicotinamide D-ribonucleotide + (deoxynucleotides)(m) in the intracellular. MNXR61938_i (EC 6.5.1.2), encoded by MetaCyc_GHQ0_1429_MONOMER.
- H(+) + NADH(2-) + a [2-oxoglutarate dehydrogenase E2 protein] N6-lipoyl-L-lysine ⇌ a [2-oxoglutarate dehydrogenase E2 protein] N6-dihydrolipoyl-L-lysine + NAD(+) in the intracellular. MNXR22917_i (EC 1.8.1.4), no gene assigned.
- H(+) + a [2-oxoglutarate dehydrogenase E2 protein] N6-dihydrolipoyl-L-lysine + succinyl-CoA ⇌ CoA + a [2-oxoglutarate dehydrogenase E2 protein] N6-S-succinyldihydrolipoyl-L-lysine in the intracellular. MNXR63852_i (EC 2.3.1.61), no gene assigned.
- 2 H(+) + a [2-oxoglutarate dehydrogenase E2 protein] N6-lipoyl-L-lysine + 2-oxoglutarate ⇌ a [2-oxoglutarate dehydrogenase E2 protein] N6-S-succinyldihydrolipoyl-L-lysine + CO(2) in the intracellular. MNXR19607_i (EC 1.2.4.2), no gene assigned.
- a cis-delta11-C30:1-[acp] + a malonyl-[acp] ⇌ a cis-delta13-3-oxo-C32:1-[acp] + CO(2) + holo-[acyl-carrier protein] in the intracellular. MNXR64034_i (EC 2.3.1.41), encoded by MetaCyc_GHQ0_1112_MONOMER.
- a cis-delta13-C32:1-[acp] + a malonyl-[acp] ⇌ a cis-delta15-3-oxo-C34:1-[acp] + CO(2) + holo-[acyl-carrier protein] in the intracellular. MNXR64047_i (EC 2.3.1.41), encoded by MetaCyc_GHQ0_1112_MONOMER.
- a cis-docos-3-enoyl-[acp] + a malonyl-[acp] ⇌ a cis-delta5-3-oxo-C24:1-[acp] + CO(2) + holo-[acyl-carrier protein] in the intracellular. MNXR64038_i (EC 2.3.1.41), encoded by MetaCyc_GHQ0_1112_MONOMER.
- CO(2) + a 3-oxoacyl-[acp] + holo-[acyl-carrier protein] ⇌ a malonyl-[acp] + acyl-[acyl-carrier protein] in the intracellular. MNXR61508_i (EC 2.3.1.41), encoded by MetaCyc_GHQ0_1107_MONOMER or MetaCyc_GHQ0_1112_MONOMER.
- CO(2) + an acetoacetyl-[acp] + holo-[acyl-carrier protein] ⇌ acetyl-[acyl-carrier protein] + a malonyl-[acp] in the intracellular. MNXR47463_i (EC 2.3.1.41), no gene assigned.
- a cis-Δ3-decenoyl-[acp] + a malonyl-[acp] ⇌ a 3-oxo-cis-Δ5-dodecenoyl-[acp] + CO(2) + holo-[acyl-carrier protein] in the intracellular. MNXR37931_i, encoded by MetaCyc_GHQ0_1107_MONOMER.
- holo-[acyl-carrier protein] + Kdo2-lipid A(6-) ⇌ (KDO)2-(lauroyl)-lipid IVA + a myristoyl-[acp] in the intracellular. MNXR37201_i (EC 2.3.1.-), encoded by MetaCyc_GHQ0_274_MONOMER or MetaCyc_GHQ0_429_MONOMER.
- H(+) + NADH(2-) + a trans tetradec-2-enoyl-[acp] ⇌ a myristoyl-[acp] + NAD(+) in the intracellular. MNXR23953_i (EC 1.3.1.9), no gene assigned.
- H(+) + NADH(2-) + acetoacetyl-CoA ⇌ (S)-3-hydroxybutanoyl-CoA(4-) + NAD(+) in the intracellular. MNXR62429_i (EC 1.1.1.35), no gene assigned.
- H(+) + NADH(2-) + lipoamide ⇌ (R)-dihydrolipoamide + NAD(+) in the intracellular. Dihydrolipoamide:NAD+ oxidoreductase (EC 1.8.1.4), encoded by MetaCyc_GHQ0_1643_MONOMER.
- 5 H(+) + NADH(2-) + L-glutamine residue ⇌ 4 H(+) + an ubiquinol + NAD(+) in the intracellular. MNXR62045_i (EC 1.6.5.3), encoded by MetaCyc_GHQ0_1317_MONOMER or MetaCyc_GHQ0_1318_MONOMER or MetaCyc_GHQ0_1321_MONOMER or MetaCyc_GHQ0_1613_MONOMER or MetaCyc_GHQ0_1617_MONOMER.
- (S)-dihydroorotate + L-glutamine residue ⇌ an ubiquinol + orotate in the intracellular. MNXR63948_i (EC 1.3.5.2, 1.3.99.11), encoded by MetaCyc_GHQ0_95_MONOMER or MetaCyc_GHQ0_1657_MONOMER.
- succinate(2-) + L-glutamine residue ⇌ an ubiquinol + fumarate(2-) in the intracellular. MNXR64189_i (EC 1.3.5.1), no gene assigned.
- L-canavanine + fumarate(2-) ⇌ canavaninosuccinate in the intracellular. MNXR22505_i (EC 4.3.2.1), encoded by MetaCyc_GHQ0_1570_MONOMER.
- H(+) + canavaninosuccinate + diphosphate(3-) + AMP ⇌ O-ureidohomoserine + ATP + L-aspartate(1-) in the intracellular. MNXR20784_i (EC 6.3.4.5), encoded by MetaCyc_GHQ0_1222_MONOMER.
- carbamoyl phosphate(2-) + L-canaline ⇌ O-ureidohomoserine + phosphate in the intracellular. MNXR23556_i (EC 2.1.3.-), encoded by MetaCyc_GHQ0_906_MONOMER.
- an L-amino acid + L-aspartate(1-) ⇌ a dipetide with aspartate at N-terminal + H2O in the intracellular. MNXR36924_i (EC 3.4.13.21), encoded by MetaCyc_GHQ0_1859_MONOMER.
- succinate(2-) + a menaquinone ⇌ a menaquinol + fumarate(2-) in the intracellular. MNXR52112_i (EC 1.3.5.4), no gene assigned.
- a menaquinol + oxaloacetate ⇌ a menaquinone + (S)-malate in the intracellular. MNXR52452_i (EC 1.1.5.4), no gene assigned.
- protoporphyrinogen(2-) + 3 a menaquinone ⇌ 3 a menaquinol + Protoporphyrin in the intracellular. MNXR63934_i (EC 1.3.5.3), no gene assigned.
- 2 H(+) + H2 + a menaquinone ⇌ 2 H(+) + a menaquinol in the intracellular. MNXR63898_i (EC 1.12.99.6), encoded by MetaCyc_GHQ0_1612_MONOMER.
- a quinone + (S)-malate ⇌ a quinol + oxaloacetate in the intracellular. MNXR37177_i (EC 1.1.5.4), encoded by MetaCyc_GHQ0_1377_MONOMER or MetaCyc_GHQ0_1722_MONOMER.
- CoA + 2-oxoglutarate + NAD(+) ⇌ NADH(2-) + CO(2) + succinyl-CoA in the intracellular. MNXR61625_i, encoded by MetaCyc_GHQ0_1644_MONOMER.
- H(+) + CoA + succinate(2-) + GTP ⇌ GDP(2-) + phosphate + succinyl-CoA in the intracellular. MNXR64188_i (EC 6.2.1.4), encoded by MetaCyc_GHQ0_534_MONOMER.
- 3-oxo monocarboxylic acid + succinyl-CoA ⇌ 3-oxo-fatty acyl-CoA(4-) + succinate(2-) in the intracellular. MNXR61630_i (EC 2.8.3.5), encoded by MetaCyc_GHQ0_1259_MONOMER.
- succinate(2-) + oxalyl-CoA(5-) ⇌ oxalate(2-) + succinyl-CoA in the intracellular. MNXR62056_i (EC 2.8.3.2), no gene assigned.
- (R)-methylmalonyl-CoA ⇌ succinyl-CoA in the intracellular. MNXR62033_i (EC 5.4.99.2), encoded by MetaCyc_GHQ0_925_MONOMER.
- ADP + phosphate + succinyl-CoA ⇌ CoA + succinate(2-) + ATP in the intracellular. MNXR64187_i (EC 6.2.1.5), encoded by MetaCyc_GHQ0_534_MONOMER or MetaCyc_GHQ0_533_MONOMER.
- H2O + (S)-2,3,4,5-tetrahydrodipicolinate(2-) + succinyl-CoA ⇌ CoA + L-2-succinylamino-6-oxoheptanedioate(3-) in the intracellular. MNXR64196_i (EC 2.3.1.117), encoded by MetaCyc_GHQ0_13_MONOMER.
- formate + oxalyl-CoA(5-) ⇌ oxalate(2-) + formyl-CoA in the intracellular. MNXR63855_i (EC 2.8.3.16), encoded by MetaCyc_GHQ0_1375_MONOMER.
- H(+) + oxalyl-CoA(5-) ⇌ CO(2) + formyl-CoA in the intracellular. MNXR62057_i (EC 4.1.1.8), no gene assigned.
- CO(2) + reduced ferredoxin + indol-3-ylacetyl-CoA(4-) ⇌ CoA + oxidized ferredoxin + 3-(indol-3-yl)pyruvate in the intracellular. 3-(indol-3-yl)pyruvate:ferredoxin oxidoreductase (decarboxylating,CoA-indole-acetylating) (EC 1.2.7.8), encoded by MetaCyc_GHQ0_1589_MONOMER.
- 2 H(+) + 2-Methyl-4-amino-5-hydroxymethylpyrimidine diphosphate + 2-(2-carboxy-4-methylthiazol-5-yl)ethyl phosphate ⇌ diphosphate(3-) + CO(2) + thiamine(1+) monophosphate(2-) in the intracellular. MNXR62640_i (EC 2.5.1.3), encoded by MetaCyc_GHQ0_257_MONOMER.
- H(+) + a hexanoyl-[acp] + malonyl-CoA ⇌ CoA + CO(2) + a 3-oxo-octanoyl-[acp] in the intracellular. MNXR63793_i (EC 2.3.1.41), encoded by MetaCyc_GHQ0_1107_MONOMER or MetaCyc_GHQ0_1112_MONOMER.
- 2 H(+) + 2-Methyl-4-amino-5-hydroxymethylpyrimidine diphosphate + (R,Z)- 2-(2-carboxy-4-methylthiazol-5(2H)-ylidene)ethyl phosphate ⇌ diphosphate(3-) + CO(2) + thiamine(1+) monophosphate(2-) in the intracellular. MNXR62641_i (EC 2.5.1.3), encoded by MetaCyc_GHQ0_257_MONOMER.
- CO(2) + NH4(+) + an L-amino acid ⇌ N-carbamoyl-L-amino acid + H2O in the intracellular. N-carbamoyl-L-amino acid amidohydrolase (EC 3.5.1.87), encoded by MetaCyc_GHQ0_1049_MONOMER or MetaCyc_GHQ0_1887_MONOMER.
- 2 H(+) + urea-1-carboxylate + ADP + phosphate ⇌ urea + CO(2) + H2O + ATP in the intracellular. MNXR11510_i (EC 6.3.4.6), encoded by MetaCyc_GHQ0_515_MONOMER.
- D-threo-isocitrate(3-) + NAD(+) ⇌ NADH(2-) + CO(2) + 2-oxoglutarate in the intracellular. MNXR3068_i (EC 1.1.1.286, 1.1.1.41), encoded by MetaCyc_GHQ0_1353_MONOMER.
- dTDP-4-amino-4,6-dideoxy-D-galactose + 2-oxoglutarate ⇌ dTDP-4-dehydro-6-deoxy-alpha-D-glucose + L-glutamate in the intracellular. dTDP-4-amino-4,6-dideoxy-D-galactose:2-oxoglutarate aminotransferase (EC 2.6.1.-, 2.6.1.59), encoded by MetaCyc_GHQ0_1791_MONOMER.
- ATP + an N10-formyl-tetrahydrofolate + L-glutamate ⇌ ADP + an N10-formyl-tetrahydrofolate + phosphate in the intracellular. MNXR37110_i (EC 6.3.2.17), encoded by MetaCyc_GHQ0_929_MONOMER.
- 5,10-methenyl-tetrahydropteroyl-[γ-Glu](n) + H2O ⇌ an N10-formyl-tetrahydrofolate in the intracellular. MNXR22733_i (EC 3.5.4.9), encoded by MetaCyc_GHQ0_1597_MONOMER.
- ADP + an N10-formyl-tetrahydrofolate + phosphate ⇌ a tetrahydrofolate-glutamate + ATP + formate in the intracellular. MNXR22734_i (EC 6.3.4.3), encoded by MetaCyc_GHQ0_1596_MONOMER or MetaCyc_GHQ0_1605_MONOMER.
- H2O + formyl-L-methionyl peptide ⇌ H(+) + formate + methionyl peptide in the intracellular. Formyl-L-methionyl peptide amidohydrolase (EC 3.5.1.88), encoded by MetaCyc_GHQ0_1067_MONOMER.
- 2 H(+) + H2O + dioxygen + 4-Imidazolone-5-propanoate ⇌ NH4(+) + formate + 4-oxoglutaramate in the intracellular. MNXR63351_i, no gene assigned.
- H2O + formyl-isoglutamine ⇌ formate + L-isoglutamine in the intracellular. MNXR22864_i, no gene assigned.
- H(+) + N(2)-formyl-N(1)-(5-phospho-D-ribosyl)glycinamide(2-) + ADP + phosphate ⇌ ATP + formate + N(1)-(5-phospho-D-ribosyl)glycinamide(1-) in the intracellular. glycinamide ribonucleotide transformylase (EC 2.1.2.-), encoded by MetaCyc_GHQ0_1216_MONOMER.
- H(+) + a reduced hydrogenase 3 + CO(2) ⇌ an oxidized hydrogenase 3 + formate in the intracellular. MNXR22038_i, encoded by MetaCyc_GHQ0_218_MONOMER.
- 2 H(+) + a reduced hydrogenase 3 ⇌ an oxidized hydrogenase 3 + H2 in the intracellular. MNXR62576_i, no gene assigned.
- H(+) + NADPH ⇌ NADP(+) + H2 in the intracellular. hydrogen:NADP+ oxidoreductase (EC 1.12.1.2, 1.12.1.3), encoded by MetaCyc_GHQ0_1616_MONOMER.
- H(+) + NADPH + 3-oxo-docosapentaenoyl-CoA ⇌ NADP(+) + 3-hydroxy-docosapentaenoyl-CoA in the intracellular. MNXR62989_i (EC 1.1.1.100), encoded by MetaCyc_GHQ0_1109_MONOMER.
- (4S)-4-hydroxy-2,3,4,5-tetrahydro-(2S)-dipicolinate + NADPH + H(+) ⇌ (S)-2,3,4,5-tetrahydrodipicolinate(2-) + NADP(+) + H2O in the intracellular. RXN-14014, encoded by MetaCyc_GHQ0_12_MONOMER.
- H(+) + a cis,cis-delta11,23-3-oxo-C42:2-[acp] + NADPH ⇌ a cis,cis-delta11,23-3-hydroxyC42:2-[acp] + NADP(+) in the intracellular. MNXR64075_i (EC 1.1.1.100), encoded by MetaCyc_GHQ0_1109_MONOMER.
- H(+) + NH4(+) ⇌ NH4(+) in the intracellular. MNXR24226_i, no gene assigned.
- H2O + monocarboxylic acid amide ⇌ H(+) + NH4(+) + fatty acid anion in the intracellular. Monocarboxylic acid amide amidohydrolase (EC 3.5.1.4), encoded by MetaCyc_GHQ0_1427_MONOMER.
- H2O + an N-acylated aliphatic-L-amino acid ⇌ fatty acid anion + an aliphatic L-amino acid in the intracellular. MNXR61872_i (EC 3.5.1.14), encoded by MetaCyc_GHQ0_1675_MONOMER or MetaCyc_GHQ0_1854_MONOMER or MetaCyc_GHQ0_1918_MONOMER or MetaCyc_GHQ0_1919_MONOMER.
- H(+) + fatty acid anion + phosphate ⇌ acyl monophosphate + H2O in the intracellular. Acyl phosphate phosphohydrolase (EC 3.6.1.7), encoded by MetaCyc_GHQ0_183_MONOMER.
- alpha-aminobutyric acid + H2O ⇌ 2-oxobutanoate + NH4(+) + 2 H(+) in the intracellular. RXN-14033, encoded by MetaCyc_GHQ0_479_MONOMER.
- a tetrahydrofolate-glutamate + ATP + L-glutamate ⇌ a tetrahydrofolate-glutamate + ADP + phosphate in the intracellular. MNXR37108_i (EC 6.3.2.17), encoded by MetaCyc_GHQ0_929_MONOMER.
- a 5,10-methylene-tetrahydrofolate + ATP + L-glutamate ⇌ a 5,10-methylene-tetrahydrofolate + ADP + phosphate in the intracellular. MNXR37935_i (EC 6.3.2.17), encoded by MetaCyc_GHQ0_929_MONOMER.
- 2 H2O + 2 ATP + 2 L-glutamine zwitterion + cobyrinate ⇌ 3 H(+) + 2 ADP + 2 L-glutamate + 2 phosphate + cob(II)yrinic acid a,c diamide(4-) in the intracellular. MNXR63614_i (EC 6.3.5.11), encoded by MetaCyc_GHQ0_16_MONOMER or MetaCyc_GHQ0_17_MONOMER or MetaCyc_GHQ0_1911_MONOMER.
- H(+) + NADH(2-) + D-tagaturonate ⇌ D-altronate + NAD(+) in the intracellular. MNXR4977_i (EC 1.1.1.58), no gene assigned.
- H(+) + NADH(2-) + a trans hexadecenoyl-[acp] ⇌ a palmitoyl-[acp] + NAD(+) in the intracellular. MNXR23954_i (EC 1.3.1.9), no gene assigned.
- H2O + a palmitoyl-[acp] ⇌ H(+) + palmitate + holo-[acyl-carrier protein] in the intracellular. MNXR37887_i (EC 3.1.2.14), no gene assigned.
- H(+) + holo-[acyl-carrier protein] + malonyl-CoA ⇌ CoA + a malonyl-[acp] in the intracellular. MNXR62017_i (EC 2.3.1.39), encoded by MetaCyc_GHQ0_1110_MONOMER.
- H(+) + NADH(2-) + a trans dodec-2-enoyl-[acp] ⇌ a dodecanoyl-[acp] + NAD(+) in the intracellular. MNXR23952_i (EC 1.3.1.9), no gene assigned.
- H(+) + NADH(2-) + a trans-Δ2-decenoyl-[acp] ⇌ a decanoyl-[acp] + NAD(+) in the intracellular. MNXR23951_i (EC 1.3.1.9), no gene assigned.
- H(+) + NADH(2-) + a trans oct-2-enoyl-[acp] ⇌ an octanoyl-[acp] + NAD(+) in the intracellular. MNXR23950_i (EC 1.3.1.9), no gene assigned.
- H(+) + NADH(2-) + a trans hex-2-enoyl-[acp] ⇌ a hexanoyl-[acp] + NAD(+) in the intracellular. MNXR23949_i (EC 1.3.1.9), no gene assigned.
- H(+) + NADH(2-) + a crotonyl-[acp] ⇌ a butyryl-[acp] + NAD(+) in the intracellular. MNXR23948_i (EC 1.3.1.9), no gene assigned.
- 2'-deoxyribonucleoside triphosphate + DNA ⇌ diphosphate(3-) + DNA in the intracellular. Deoxynucleoside triphosphate:DNA deoxynucleotidyltransferase (EC 2.7.7.31, 2.7.7.49, 2.7.7.7), encoded by MetaCyc_GHQ0_756_MONOMER or MetaCyc_GHQ0_2_MONOMER or MetaCyc_GHQ0_755_MONOMER or MetaCyc_GHQ0_1011_MONOMER or MetaCyc_GHQ0_1311_MONOMER.
- DNA ⇌ DNA + a nucleoside monophosphate in the intracellular. MNXR36846_i (EC 3.1.11.2), encoded by MetaCyc_GHQ0_1666_MONOMER.
- H2O + ribonucleoside triphosphate ⇌ H(+) + diphosphate(3-) + a nucleoside monophosphate in the intracellular. MNXR36946_i (EC 3.6.1.19), encoded by MetaCyc_GHQ0_298_MONOMER.
- a tRNA precursor with a 5' extension and a short 3' extension ⇌ a tRNA precursor with a 5' extension + a nucleoside monophosphate in the intracellular. MNXR38001_i (EC 3.1.13.5), no gene assigned.
- a tRNA precursor with a 5' extension ⇌ a single-stranded RNA + an uncharged tRNA in the intracellular. MNXR24308_i (EC 3.1.26.5), no gene assigned.
- a tRNA precursor with a 5' extension and a short 3' extension ⇌ a single-stranded RNA + a tRNA precursor with a short 3' extension in the intracellular. MNXR19665_i (EC 3.1.26.5), encoded by MetaCyc_GHQ0_715_MONOMER.
- RNase III mRNA processing substrate ⇌ RNase III processing product mRNA + 2 a single-stranded RNA in the intracellular. MNXR19663_i (EC 3.1.26.3), encoded by MetaCyc_GHQ0_1106_MONOMER.
- a tRNA precursor with a short 3' extension ⇌ an uncharged tRNA + a nucleoside monophosphate in the intracellular. MNXR38002_i (EC 3.1.13.5), no gene assigned.
- ribonucleoside diphosphate + an uncharged tRNA ⇌ a tRNA precursor with a short 3' extension + phosphate in the intracellular. MNXR38000_i (EC 2.7.7.56), encoded by MetaCyc_GHQ0_297_MONOMER.
- a tRNA precursor with a 5' extension and a long 3' trailer ⇌ a tRNA precursor with a 5' extension + a nucleoside monophosphate in the intracellular. MNXR37944_i (EC 3.1.13.1), no gene assigned.
- ribonucleoside diphosphate + a tRNA precursor with a 5' extension ⇌ a tRNA precursor with a 5' extension and a short 3' extension + phosphate in the intracellular. MNXR37999_i (EC 2.7.7.56), encoded by MetaCyc_GHQ0_297_MONOMER.
- a polycistronic tRNA precursor ⇌ a tRNA precursor with a 5' extension and a short 3' extension + a polycistronic tRNA precursor in the intracellular. MNXR24313_i (EC 3.1.26.12), no gene assigned.
- a tRNA precursor with a 5' extension and a long 3' trailer ⇌ a tRNA precursor with a 5' extension and a short 3' extension + a nucleoside monophosphate in the intracellular. MNXR37998_i (EC 3.1.13.1), encoded by MetaCyc_GHQ0_724_MONOMER.
- H2O + a RNA-DNA hybrid ⇌ DNA + a nucleoside monophosphate in the intracellular. MNXR61655_i (EC 3.1.26.4), encoded by MetaCyc_GHQ0_1842_MONOMER or MetaCyc_GHQ0_1584_MONOMER.
- H2O + a nucleoside monophosphate ⇌ ribonucleoside + phosphate in the intracellular. 5'-ribonucleotide phosphohydrolase (EC 3.1.3.31, 3.1.3.5), encoded by MetaCyc_GHQ0_1630_MONOMER or MetaCyc_GHQ0_1223_MONOMER.
- H2O + single-stranded DNA ⇌ a single-stranded oligodeoxyribonucleotide + a nucleoside monophosphate in the intracellular. MNXR61637_i (EC 3.1.11.6), encoded by MetaCyc_GHQ0_888_MONOMER or MetaCyc_GHQ0_1078_MONOMER.
- H2O + DNA ⇌ a 5'-phospho terminated DNA + a 3'-hydroxy terminated DNA in the intracellular. MNXR61647_i (EC 3.1.21.7), encoded by MetaCyc_GHQ0_326_MONOMER.
- a polycistronic tRNA precursor ⇌ a polycistronic tRNA precursor + a tRNA precursor with a 5' extension and a long 3' trailer in the intracellular. MNXR24306_i (EC 3.1.26.12), no gene assigned.
- Dimethylallyl diphosphate + polynucleotide ⇌ diphosphate(3-) + a tRNA containing N6-dimethylallyladenosine in the intracellular. MNXR63935_i (EC 2.5.1.75), encoded by MetaCyc_GHQ0_1070_MONOMER.
- 2 diphosphate(3-) + c-di-GMP(2-) ⇌ 2 GTP in the intracellular. GTP:GTP guanylyltransferase (EC 2.7.7.65), encoded by MetaCyc_GHQ0_1269_MONOMER or MetaCyc_GHQ0_1874_MONOMER.
- diphosphate(3-) + RNA ⇌ RNA + ribonucleoside triphosphate in the intracellular. MNXR14612_i (EC 2.7.7.48, 2.7.7.6), encoded by MetaCyc_GHQ0_643_MONOMER or MetaCyc_GHQ0_679_MONOMER or MetaCyc_GHQ0_642_MONOMER.
- RNA + ribonucleoside diphosphate ⇌ RNA + phosphate in the intracellular. MNXR17217_i (EC 2.7.7.56, 2.7.7.8), encoded by MetaCyc_GHQ0_724_MONOMER or MetaCyc_GHQ0_297_MONOMER.
- H(+) + diphosphate(3-) + GTP ⇌ H(+) + guanosine 3'-diphosphate 5'-triphosphate + H2O in the intracellular. MNXR63945_i (EC 3.1.7.2), encoded by MetaCyc_GHQ0_619_MONOMER.
- a biotinylated [BCCP monomer] + diphosphate(3-) + AMP ⇌ a [biotin-carboxyl-carrier protein monomer] + ATP + biotin in the intracellular. MNXR20176_i (EC 6.3.4.15), encoded by MetaCyc_GHQ0_39_MONOMER.
- diphosphate(3-) + a carboxy-adenylated-[ThiS sulfur-carrier protein] ⇌ a ThiS sulfur-carrier protein + ATP in the intracellular. MNXR24017_i (EC 2.7.7.73), no gene assigned.
- 2-iminoacetate + 1-deoxy-D-xylulose 5-phosphate(2-) + a thiocarboxy-adenylated-[ThiS-Protein] ⇌ a ThiS sulfur-carrier protein + 2 H2O + (R,Z)- 2-(2-carboxy-4-methylthiazol-5(2H)-ylidene)ethyl phosphate in the intracellular. MNXR24802_i (EC 2.8.1.10), no gene assigned.
- Geranylgeranyl diphosphate + 3 Isopentenyl diphosphate ⇌ 3 diphosphate(3-) + all-trans-Heptaprenyl diphosphate in the intracellular. MNXR62383_i (EC 2.5.1.-), encoded by MetaCyc_GHQ0_111_MONOMER.
- H(+) + a 1,2-diacylglycerol-3-phosphate + CTP(3-) ⇌ diphosphate(3-) + a CDP-2,3,4-saturated-diacylglycerol in the intracellular. MNXR63932_i (EC 2.7.7.41), encoded by MetaCyc_GHQ0_25_MONOMER or MetaCyc_GHQ0_910_MONOMER.
- 2 H(+) + diphosphate(3-) + AMP + a [tRNAIle2]-2-lysidine34 ⇌ a [tRNAIle2]-cytidine34 + ATP + L-lysinium(1+) in the intracellular. MNXR63196_i (EC 6.3.4.19), encoded by MetaCyc_GHQ0_810_MONOMER.